Caprolactam degradation in Bacillus thuringiensis HD-789
Subsystem of Path2Models BMID000000142206, a genome-scale metabolic model of Bacillus thuringiensis HD-789. It holds 1 reaction and 1 gene.
The model assigns no subsystems; reactions are grouped by the KEGG pathway of their KEGG reaction, so a group may be only a fragment of its pathway. Arrows are two-way because the pipeline did not curate directions.

reaction | equation | compartment | EC | gene rule | PMID
(S)-3-hydroxyacyl-CoA:NAD+ oxidoreductase | H(+) + NADH(2-) + 3-oxoadipyl-CoA(5-) ⇌ 3-hydroxyadipyl-CoA + NAD(+) | intracellular | 1.1.1.157, 1.1.1.35 | BTF1_25120 | -